One subsystem of SRR9206046.asm1 (Gibbons-Lab/2021_microbiome_course_data), a genome-scale metabolic model of an organism or community that the file does not name: 8 reactions and 1 gene.
The model file names no subsystems; reactions are grouped by the subsystem or pathway that their identifiers have in BiGG, VMH, KEGG or MetaCyc, so a group may be only a fragment of its pathway.

reaction | equation | compartment | EC | gene rule | PMID
NADH hydratase | H2O + Nicotinamide adenine dinucleotide - reduced -> (R)-NADHX | cytosol | - | k141_64_494 (can also be spontaneous) | -
NADHX epimerase | Adenosine 5'-(3-{5-[(2S)-5-carbamoyl-2-hydroxy-3,4-dihydropyridin-1-yl]-5-deoxy-?-D-ribofuranosyl} dihydrogen diphosphate) <-> (R)-NADHX | cytosol | - | - | -
NADH hydratase | H2O + Nicotinamide adenine dinucleotide - reduced -> Adenosine 5'-(3-{5-[(2S)-5-carbamoyl-2-hydroxy-3,4-dihydropyridin-1-yl]-5-deoxy-?-D-ribofuranosyl} dihydrogen diphosphate) | cytosol | - | k141_64_494 (can also be spontaneous) | -
NADHX dehydratase | ADP + Adenosine 5'-(3-{5-[(2S)-5-carbamoyl-2-hydroxy-3,4-dihydropyridin-1-yl]-5-deoxy-?-D-ribofuranosyl} dihydrogen diphosphate) -> AMP + H+ + Nicotinamide adenine dinucleotide - reduced + Phosphate | cytosol | - | - | -
NADPH hydratase | H2O + Nicotinamide adenine dinucleotide phosphate - reduced -> (R)-NADPHX | cytosol | - | k141_64_494 (can also be spontaneous) | -
NADPHX epimerase | (R)-NADPHX <-> (S)-NADPHX | cytosol | - | - | -
NADPHX dehydratase | ADP + (S)-NADPHX -> AMP + H+ + Nicotinamide adenine dinucleotide phosphate - reduced + Phosphate | cytosol | - | - | -
NADPH hydratase | H2O + Nicotinamide adenine dinucleotide phosphate - reduced -> (S)-NADPHX | cytosol | - | k141_64_494 (can also be spontaneous) | -

Subsystem: Metabolite Repair